fatty acid alpha-oxidation II in Hyphomicrobium nitrativorans
Subsystem of Hyphomicrobium-nitrativorans (paromita98/RECONSTRUCTION-OF-GENOME-SCALE-METABOLIC-MODEL), a genome-scale metabolic model of Hyphomicrobium nitrativorans. It holds 57 reactions and 8 genes.

- H2O + NADP + 2,5-Dioxopentanoate <-> 2 H+ + 2-Oxoglutarate + NADPH in the cytosol. 2,5-dioxopentanoate:NADP+ 5-oxidoreductase (EC 1.2.1.3, 1.1.1.70), encoded by NC_022997_1_1481187_1479733 or NC_022997_1_2173854_2172439 or NC_022997_1_2432371_2430950 or NC_022997_1_2652127_2653641.
- H2O + Formyl-CoA -> 2 H+ + CoA + Formate in the cytosol. Formyl-CoA hydrolase (EC 3.1.2.10), no gene assigned.
- H2O + NAD + Acetaldehyde -> 2 H+ + NADH + Acetate in the cytosol. Acetaldehyde:NAD+ oxidoreductase (EC 1.2.1.3, 1.1.1.70), encoded by NC_022997_1_1481145_1479736 or NC_022997_1_2173845_2172439 or NC_022997_1_2432371_2430950 or NC_022997_1_2652127_2653641.
- 2 H+ + NADH + beta-Alanine <-> H2O + NAD + 3-Aminopropanal in the cytosol. 3-aminopropanal:NAD+ oxidoreductase (EC 1.2.1.3, 1.1.1.70), encoded by NC_022997_1_1481145_1479736 or NC_022997_1_2173845_2172439 or NC_022997_1_2432371_2430950 or NC_022997_1_2652127_2653641.
- ATP + CoA + Butyrate -> H+ + AMP + PPi + Butyryl-CoA in the cytosol. Butanoate:CoA ligase (AMP-forming) (EC 6.2.1.3), encoded by NC_022997_1_2398659_2400329.
- ATP + CoA + Palmitate -> H+ + AMP + PPi + Palmitoyl-CoA in the cytosol. Palmitate:CoA ligase (AMP-forming) (EC 6.2.1.3), encoded by NC_022997_1_2398659_2400329.
- H2O + NAD + D-Glyceraldehyde -> 2 H+ + NADH + Glycerate in the cytosol. D-Glyceraldehyde:NAD+ oxidoreductase (EC 1.2.1.3, 1.1.1.70), encoded by NC_022997_1_1481145_1479736 or NC_022997_1_2173845_2172439 or NC_022997_1_2432371_2430950 or NC_022997_1_2652127_2653641.
- H2O + NADP + 4-Aminobutanal -> 2 H+ + NADPH + GABA in the cytosol. 4-Aminobutyraldehyde:NAD+ oxidoreductase (EC 1.2.1.3, 1.1.1.70), encoded by NC_022997_1_1481145_1479736 or NC_022997_1_2173845_2172439 or NC_022997_1_2432371_2430950 or NC_022997_1_2652127_2653641.
- H2O + NAD + 4-Aminobutanal -> 2 H+ + NADH + GABA in the cytosol. 4-aminobutanal:NAD+ 1-oxidoreductase (EC 1.2.1.3, 1.1.1.70), encoded by NC_022997_1_1481145_1479736 or NC_022997_1_2173845_2172439 or NC_022997_1_2432371_2430950 or NC_022997_1_2652127_2653641.
- H2O + NAD + Indoleacetaldehyde <-> 2 H+ + NADH + Indoleacetate in the cytosol. Indole-3-acetaldehyde:NAD+ oxidoreductase (EC 1.2.1.3, 1.1.1.70), encoded by NC_022997_1_1481145_1479736 or NC_022997_1_2173845_2172439 or NC_022997_1_2432371_2430950 or NC_022997_1_2652127_2653641.
- H2O + NAD + 2-Propyn-1-al <-> 2 H+ + NADH + Propynoate in the cytosol. 2-Propyn-1-al:NAD+ oxidoreductase (EC 1.2.1.3, 1.1.1.70), encoded by NC_022997_1_1481145_1479736 or NC_022997_1_2173845_2172439 or NC_022997_1_2432371_2430950 or NC_022997_1_2652127_2653641.
- 2 H2O + NAD + Glucurone -> 3 H+ + NADH + D-Glucarate in the cytosol. D-Glucuronolactone:NAD+ oxidoreductase (EC 1.2.1.3, 1.1.1.70), encoded by NC_022997_1_1481145_1479736 or NC_022997_1_2173845_2172439 or NC_022997_1_2432371_2430950 or NC_022997_1_2652127_2653641.
- H2O + NAD + 4-Trimethylammoniobutanal <-> 2 H+ + NADH + gamma-butyrobetaine in the cytosol. 4-Trimethylammoniobutanal:NAD+ 1-oxidoreductase (EC 1.2.1.3, 1.1.1.70), encoded by NC_022997_1_1481139_1479727 or NC_022997_1_2173845_2172439 or NC_022997_1_2432371_2430950 or NC_022997_1_2652127_2653641.
- H2O + NAD + Protocatechuatealdehyde <-> 2 H+ + NADH + Homoprotocatechuate in the cytosol. 3,4-Dihydroxyphenylacetaldehyde:NAD+ oxidoreductase (EC 1.2.1.3, 1.1.1.70), encoded by NC_022997_1_1481139_1479727 or NC_022997_1_2173845_2172439 or NC_022997_1_2432371_2430950 or NC_022997_1_2652127_2653641.
- H2O + NAD + 3-Oxo-2-methylpropanoate <-> 2 H+ + NADH + Methylmalonate in the cytosol. (S)-Methylmalonate semialdehyde:NAD+ oxidoreductase (EC 1.2.1.3, 1.1.1.70), encoded by NC_022997_1_1481145_1479736 or NC_022997_1_2173845_2172439 or NC_022997_1_2432371_2430950 or NC_022997_1_2652127_2653641.
- H2O + NAD + Imidazole acetaldehyde <-> 2 H+ + NADH + 4-Imidazoleacetate in the cytosol. Imidazole acetaldehyde:NAD+ oxidoreductase (EC 1.2.1.3, 1.1.1.70), encoded by NC_022997_1_1481145_1479736 or NC_022997_1_2173845_2172439 or NC_022997_1_2432371_2430950 or NC_022997_1_2652127_2653641.
- H2O + NAD + 3alpha,7alpha-Dihydroxy-5beta-cholestan-26-al <-> 2 H+ + NADH + 3alpha,7alpha-Dihydroxy-5beta-cholestanate in the cytosol. 3alpha,7alpha-Dihydroxy-5beta-cholestan-26-al:NAD+ oxidoreductase (EC 1.2.1.3, 1.1.1.70), encoded by NC_022997_1_1481145_1479736 or NC_022997_1_2173845_2172439 or NC_022997_1_2432371_2430950 or NC_022997_1_2652127_2653641.
- H2O + NAD + 3,4-Dihydroxymandelaldehyde <-> 2 H+ + NADH + Dihydroxymandelic acid in the cytosol. 3,4-Dihydroxymandelaldehyde:NAD+ oxidoreductase (EC 1.2.1.3, 1.1.1.70), encoded by NC_022997_1_1481145_1479736 or NC_022997_1_2173845_2172439 or NC_022997_1_2432371_2430950 or NC_022997_1_2652127_2653641.
- H2O + NAD + 3-Methoxy-4-hydroxyphenylglycolaldehyde <-> 2 H+ + NADH + Vanillylmandelic acid in the cytosol. 3-Methoxy-4-hydroxyphenylglycolaldehyde:NAD+ oxidoreductase (EC 1.2.1.3, 1.1.1.70), encoded by NC_022997_1_1481145_1479736 or NC_022997_1_2173845_2172439 or NC_022997_1_2432371_2430950 or NC_022997_1_2652127_2653641.
- H2O + NAD + 5-Hydroxyindoleacetaldehyde <-> 2 H+ + NADH + 5-Hydroxyindoleacetate in the cytosol. 5-Hydroxyindoleacetaldehyde:NAD+ oxidoreductase (EC 1.2.1.3, 1.1.1.70), encoded by NC_022997_1_1481145_1479736 or NC_022997_1_2173845_2172439 or NC_022997_1_2432371_2430950 or NC_022997_1_2652127_2653641.
- H2O + NAD + N4-Acetylaminobutanal <-> 2 H+ + NADH + 4-Acetamidobutanoate in the cytosol. N4-Acetylaminobutanal:NAD+ oxidoreductase (EC 1.2.1.3, 1.1.1.70), encoded by NC_022997_1_1481145_1479736 or NC_022997_1_2173845_2172439 or NC_022997_1_2432371_2430950 or NC_022997_1_2652127_2653641.
- H2O + NAD + 2-Chloroethanal <-> 2 H+ + NADH + Chloroacetic acid in the cytosol. Chloroacetaldehyde:NAD+ oxidoreductase (EC 1.2.1.3, 1.1.1.70), encoded by NC_022997_1_1481145_1479736 or NC_022997_1_2173845_2172439 or NC_022997_1_2432371_2430950 or NC_022997_1_2652127_2653641.
- H2O + NAD + Perillaldehyde <-> 2 H+ + NADH + Perillic acid in the cytosol. Aldehyde:NAD+ oxidoreductase (EC 1.2.1.3, 1.1.1.70), encoded by NC_022997_1_1481145_1479736 or NC_022997_1_2173845_2172439 or NC_022997_1_2432371_2430950 or NC_022997_1_2652127_2653641.
- ATP + CoA + fa1 -> AMP + PPi + fa1coa in the cytosol. FACOAL140(ISO) (EC 6.2.1.3), encoded by NC_022997_1_2398659_2400329.
- ATP + CoA + fa4 -> AMP + PPi + fa4coa in the cytosol. FACOAL150(anteiso) (EC 6.2.1.3), encoded by NC_022997_1_2398659_2400329.
- ATP + CoA + fa3 -> AMP + PPi + fa3coa in the cytosol. FACOAL150(ISO) (EC 6.2.1.3), encoded by NC_022997_1_2398659_2400329.
- ATP + CoA + fa6 -> AMP + PPi + fa6coa in the cytosol. FACOAL160(ISO) (EC 6.2.1.3), encoded by NC_022997_1_2398659_2400329.
- ATP + CoA + fa12 -> AMP + PPi + fa12coa in the cytosol. FACOAL170(anteiso) (EC 6.2.1.3), encoded by NC_022997_1_2398659_2400329.
- ATP + CoA + fa11 -> AMP + PPi + fa11coa in the cytosol. FACOAL170(ISO) (EC 6.2.1.3), encoded by NC_022997_1_2398659_2400329.
- ATP + CoA + Myristic acid -> H+ + AMP + PPi + Myristoyl-CoA in the cytosol. acyl-coenzyme A ligase (EC 6.2.1.3), encoded by NC_022997_1_2398659_2400329.
- ATP [cytosol] + CoA [cytosol] + H+ [extracellular space] + Decanoate [extracellular space] -> 2 H+ [cytosol] + AMP [cytosol] + PPi [cytosol] + Decanoyl-CoA [cytosol]. fatty-acid-CoA ligase (decanoate transport via vectoral Co-A coupling) (EC 6.2.1.3), encoded by NC_022997_1_2398659_2400329.
- ATP [cytosol] + CoA [cytosol] + H+ [extracellular space] + ddca [extracellular space] -> 2 H+ [cytosol] + AMP [cytosol] + PPi [cytosol] + Lauroyl-CoA [cytosol]. fatty-acid-CoA ligase (dodecanoate transport via vectoral Co-A coupling) (EC 6.2.1.3), encoded by NC_022997_1_2398659_2400329.
- ATP [cytosol] + CoA [cytosol] + H+ [extracellular space] + Myristic acid [extracellular space] -> 2 H+ [cytosol] + AMP [cytosol] + PPi [cytosol] + Myristoyl-CoA [cytosol]. fatty-acid-CoA ligase (tetradecanoate transport via vectoral Co-A coupling) (EC 6.2.1.3), encoded by NC_022997_1_2398659_2400329.
- ATP [cytosol] + CoA [cytosol] + H+ [extracellular space] + tetradecenoate [extracellular space] -> H+ [cytosol] + AMP [cytosol] + PPi [cytosol] + Tetradecenoyl-CoA [cytosol]. fatty-acid-CoA ligase (tetradecenoate transport via vectoral Co-A coupling) (EC 6.2.1.3), encoded by NC_022997_1_2398659_2400329.
- ATP [cytosol] + CoA [cytosol] + H+ [extracellular space] + Palmitate [extracellular space] -> 2 H+ [cytosol] + AMP [cytosol] + PPi [cytosol] + Palmitoyl-CoA [cytosol]. fatty-acid-CoA ligase (hexadecanoate transport via vectoral Co-A coupling) (EC 6.2.1.3), encoded by NC_022997_1_2398659_2400329.
- ATP [cytosol] + CoA [cytosol] + H+ [extracellular space] + hexadecenoate [extracellular space] -> H+ [cytosol] + AMP [cytosol] + PPi [cytosol] + Hexadecenoyl-CoA [cytosol]. fatty-acid-CoA ligase (hexadecenoate transport via vectoral Co-A coupling) (EC 6.2.1.3), encoded by NC_022997_1_2398659_2400329.
- ATP [cytosol] + CoA [cytosol] + H+ [extracellular space] + ocdca [extracellular space] -> 2 H+ [cytosol] + AMP [cytosol] + PPi [cytosol] + strcoa [cytosol]. fatty-acid-CoA ligase (octadecanoate transport via vectoral Co-A coupling) (EC 6.2.1.3), encoded by NC_022997_1_2398659_2400329.
- ATP [cytosol] + CoA [cytosol] + H+ [extracellular space] + octadecenoate [extracellular space] -> H+ [cytosol] + AMP [cytosol] + PPi [cytosol] + Octadecenoyl-CoA [cytosol]. fatty-acid-CoA ligase (octadecenoate transport via vectoral Co-A coupling) (EC 6.2.1.3), encoded by NC_022997_1_2398659_2400329.
- ATP [cytosol] + CoA [cytosol] + H+ [extracellular space] + Hexanoate [extracellular space] -> 2 H+ [cytosol] + AMP [cytosol] + PPi [cytosol] + Hexanoyl-CoA [cytosol]. fatty-acid-CoA ligase (hexanoate transport via vectoral Co-A coupling) (EC 6.2.1.3), encoded by NC_022997_1_2398659_2400329.
- ATP [cytosol] + CoA [cytosol] + H+ [extracellular space] + octanoate [extracellular space] -> 2 H+ [cytosol] + AMP [cytosol] + PPi [cytosol] + Octanoyl-CoA [cytosol]. fatty-acid-CoA ligase (octanoate transport via vectoral Co-A coupling) (EC 6.2.1.3), encoded by NC_022997_1_2398659_2400329.
- ATP + CoA + octadecynoate -> AMP + PPi + Octadecynoyl-CoA in the cytosol. fatty-acid--CoA ligase (octadecynoate) (EC 6.2.1.3), encoded by NC_022997_1_2398659_2400329.
- ATP + CoA + ocdca -> H+ + AMP + PPi + strcoa in the cytosol. acyl-coenzyme A ligase (EC 6.2.1.3), encoded by NC_022997_1_2398659_2400329.
- ATP + CoA + ddca -> H+ + AMP + PPi + Lauroyl-CoA in the cytosol. acyl-coenzyme A ligase (EC 6.2.1.3), encoded by NC_022997_1_2398659_2400329.
- ATP + CoA + Decanoate -> H+ + AMP + PPi + Decanoyl-CoA in the cytosol. fatty-acid--CoA ligase (decanoate), peroxisomal (EC 6.2.1.3), encoded by NC_022997_1_2398659_2400329.
- H2O + NAD + octanal <-> 2 H+ + NADH + octanoate in the cytosol. 1-octanal dehydrogenase (NAD+) (EC 1.2.1.3, 1.1.1.70), encoded by NC_022997_1_1481145_1479736 or NC_022997_1_2173845_2172439 or NC_022997_1_2432371_2430950 or NC_022997_1_2652127_2653641.
- ATP + CoA + octanoate -> H+ + AMP + PPi + Octanoyl-CoA in the cytosol. octanoyl-CoA ligase (EC 6.2.1.3), encoded by NC_022997_1_2398659_2400329.
- H2O + NAD + 1-Octanal <-> 2 H+ + NADH + octanoate in the cytosol. fatty aldehyde dehydrogenase (EC 1.2.1.3, 1.1.1.70), encoded by NC_022997_1_1481145_1479736 or NC_022997_1_2173845_2172439 or NC_022997_1_2432371_2430950 or NC_022997_1_2652127_2653641.
- ATP + CoA + Fatty acid (Iso-C16:1) <-> H+ + AMP + PPi + Iso-C16:1 CoA in the cytosol. fatty-acid--CoA ligase (Iso-C16:1) (EC 6.2.1.3), encoded by NC_022997_1_2398659_2400329.
- ATP + CoA + Fatty acid (Anteiso-C17:1) <-> H+ + AMP + PPi + Anteiso-C17:1 CoA in the cytosol. fatty-acid--CoA ligase (anteiso-C17:1) (EC 6.2.1.3), encoded by NC_022997_1_2398659_2400329.
- ATP + CoA + Fatty acid (Iso-C17:1) <-> H+ + AMP + PPi + Iso-C17:1 CoA in the cytosol. fatty-acid--CoA ligase (Iso-C17:1) (EC 6.2.1.3), encoded by NC_022997_1_2398659_2400329.
- ATP + CoA + fa1 -> AMP + PPi + Iso-C14:0 CoA in the cytosol. fatty-acid--CoA ligase (Iso-C14:0) (EC 6.2.1.3), encoded by NC_022997_1_2398659_2400329.
- ATP + CoA + fa4 -> AMP + PPi + Anteiso-C15:0 CoA in the cytosol. fatty-acid--CoA ligase (anteiso-C15:0) (EC 6.2.1.3), encoded by NC_022997_1_2398659_2400329.
- ATP + CoA + fa3 -> AMP + PPi + Iso-C15:0 CoA in the cytosol. fatty-acid--CoA ligase (Iso-C15:0) (EC 6.2.1.3), encoded by NC_022997_1_2398659_2400329.
- ATP + CoA + fa6 -> AMP + PPi + Iso-C16:0 CoA in the cytosol. fatty-acid--CoA ligase (Iso-C16:0) (EC 6.2.1.3), encoded by NC_022997_1_2398659_2400329.
- ATP + CoA + fa11 -> AMP + PPi + Iso-C17:0 CoA in the cytosol. fatty-acid--CoA ligase (Iso-C17:0) (EC 6.2.1.3), encoded by NC_022997_1_2398659_2400329.
- ATP + CoA + Oleate -> H+ + AMP + PPi + cis-octadec-9-enoyl-coa in the cytosol. acyl coa transferase (c18:1(c9)) (EC 6.2.1.3), encoded by NC_022997_1_2398659_2400329.
- H2O + NAD + 3-Butyn-1-al <-> 2 H+ + NADH + 3-Butynoate in the cytosol. 3-Butyn-1-al:NAD+ oxidoreductase (EC 1.2.1.3, 1.1.1.70), encoded by NC_022997_1_1481145_1479736 or NC_022997_1_2173845_2172439 or NC_022997_1_2432371_2430950 or NC_022997_1_2652127_2653641.